# Biosynthesis of secondary metabolites - Aeromicrobium erythreum (part 3 of 3)
KEGG pathway aer01110
Organism: Aeromicrobium erythreum (Prokaryotes > Bacteria > Actinomycetota > Aeromicrobium)
The steps and any description are KEGG's general ones. This genome's genes are matched to them by orthology.

## Further reactions
- L-Ornithine <=> L-Glutamate 5-semialdehyde. L-Ornithine + 2-Oxoglutarate <=> L-Glutamate 5-semialdehyde + L-Glutamate (R00667, EC 2.6.1.13). Catalysed by ornithine--oxo-acid transaminase: rocD (AERYTH_08565).
- L-Glutamate 5-semialdehyde <=> L-Glutamyl 5-phosphate. L-Glutamate 5-semialdehyde + Orthophosphate + NADP+ <=> L-Glutamyl 5-phosphate + NADPH + H+ (R03313, EC 1.2.1.41). Catalysed by glutamate-5-semialdehyde dehydrogenase: AERYTH_11965.
- N-Acetyl-L-glutamate 5-semialdehyde <=> N-Acetyl-L-glutamate 5-phosphate. N-Acetyl-L-glutamate 5-semialdehyde + Orthophosphate + NADP+ <=> N-Acetyl-L-glutamate 5-phosphate + NADPH + H+ (R03443, EC 1.2.1.38). Catalysed by N-acetyl-gamma-glutamyl-phosphate reductase: AERYTH_08470.
- N-Methylputrescine <=> 1-Methylpyrrolinium. N-Methylputrescine + Oxygen + H+ <=> 1-Methylpyrrolinium + Hydrogen peroxide + Ammonia (R04027, EC 1.4.3.21). Catalysed by primary-amine oxidase: AERYTH_06335.
- sn-Glycerol 3-phosphate <=> Glycerone phosphate. sn-Glycerol 3-phosphate + NAD+ <=> Glycerone phosphate + NADH + H+ (R00842, EC 1.1.1.94). Catalysed by glycerol-3-phosphate dehydrogenase (NAD(P)+): AERYTH_11345.
- sn-Glycerol 3-phosphate <=> Glycerone phosphate. sn-Glycerol 3-phosphate + NADP+ <=> Glycerone phosphate + NADPH + H+ (R00844, EC 1.1.1.94). Catalysed by glycerol-3-phosphate dehydrogenase (NAD(P)+): AERYTH_11345.
- sn-Glycerol 3-phosphate <=> Glycerone phosphate. sn-Glycerol 3-phosphate + FAD <=> Glycerone phosphate + FADH2 (R00848, EC 1.1.5.3). Catalysed by glycerol-3-phosphate dehydrogenase: AERYTH_04230.
- D-Ribulose 5-phosphate <=> D-Xylulose 5-phosphate (R01529, EC 5.1.3.1). Catalysed by ribulose-phosphate 3-epimerase: AERYTH_08375.
- 2-Polyprenyl-6-methoxy-1,4-benzoquinone <=> 2-Polyprenyl-3-methyl-6-methoxy-1,4-benzoquinone. 2-Polyprenyl-6-methoxy-1,4-benzoquinone + S-Adenosyl-L-methionine <=> 2-Polyprenyl-3-methyl-6-methoxy-1,4-benzoquinone + S-Adenosyl-L-homocysteine (R08774). Catalysed by demethylmenaquinone methyltransferase / 2-methoxy-6-polyprenyl-1,4-benzoquinol methylase: AERYTH_03250.
- D-Fructose 6-phosphate <=> D-Fructose 1,6-bisphosphate. ATP + D-Fructose 6-phosphate <=> ADP + D-Fructose 1,6-bisphosphate (R00756, EC 2.7.1.11). Catalysed by 6-phosphofructokinase 1: AERYTH_00285.
- D-Fructose 1,6-bisphosphate <=> Glycerone phosphate + D-Glyceraldehyde 3-phosphate (R01068, EC 4.1.2.13). Catalysed by fructose-bisphosphate aldolase, class II: AERYTH_13720.
- D-Glyceraldehyde 3-phosphate <=> Glycerone phosphate (R01015, EC 5.3.1.1). Catalysed by triosephosphate isomerase (TIM): AERYTH_09420.
- D-Glyceraldehyde 3-phosphate <=> 3-Phospho-D-glyceroyl phosphate. D-Glyceraldehyde 3-phosphate + Orthophosphate + NAD+ <=> 3-Phospho-D-glyceroyl phosphate + NADH + H+ (R01061, EC 1.2.1.12). Catalysed by glyceraldehyde 3-phosphate dehydrogenase (phosphorylating): AERYTH_09430.
- D-Glyceraldehyde 3-phosphate + D-Fructose 6-phosphate <=> D-Erythrose 4-phosphate + D-Xylulose 5-phosphate. D-Fructose 6-phosphate + D-Glyceraldehyde 3-phosphate <=> D-Erythrose 4-phosphate + D-Xylulose 5-phosphate (R01067, EC 2.2.1.1). Catalysed by transketolase: AERYTH_09380.
- D-Glyceraldehyde 3-phosphate + Sedoheptulose 7-phosphate <=> D-Xylulose 5-phosphate + D-Ribose 5-phosphate. Sedoheptulose 7-phosphate + D-Glyceraldehyde 3-phosphate <=> D-Ribose 5-phosphate + D-Xylulose 5-phosphate (R01641, EC 2.2.1.1). Catalysed by transketolase: AERYTH_09380.
- D-Ribose 5-phosphate <=> 5-Phospho-alpha-D-ribose 1-diphosphate. ATP + D-Ribose 5-phosphate <=> AMP + 5-Phospho-alpha-D-ribose 1-diphosphate (R01049, EC 2.7.6.1). Catalysed by ribose-phosphate pyrophosphokinase: AERYTH_04785, AERYTH_05545.
- D-Ribose 5-phosphate <=> D-Ribulose 5-phosphate (R01056, EC 5.3.1.6). Catalysed by ribose 5-phosphate isomerase B: AERYTH_04450.
- D-Glyceraldehyde 3-phosphate + Sedoheptulose 7-phosphate <=> D-Erythrose 4-phosphate + D-Fructose 6-phosphate. Sedoheptulose 7-phosphate + D-Glyceraldehyde 3-phosphate <=> D-Erythrose 4-phosphate + D-Fructose 6-phosphate (R08575, EC 2.2.1.2). Catalysed by transaldolase: AERYTH_09385.
- D-Fructose 6-phosphate <=> D-Fructose 1,6-bisphosphate. D-Fructose 1,6-bisphosphate + H2O <=> D-Fructose 6-phosphate + Orthophosphate (R00762, EC 3.1.3.11). Catalysed by fructose-1,6-bisphosphatase II: AERYTH_12780.
- 2-Oxoadipate <=> Glutaryl-CoA. 2-Oxoadipate + CoA + NAD+ <=> Glutaryl-CoA + CO2 + NADH + H+ (R01933, EC 1.2.1.-). Catalysed by dihydrolipoyl dehydrogenase: AERYTH_10830.
- Indole <=> L-Tryptophan. L-Serine + Indole <=> L-Tryptophan + H2O (R00674, EC 4.2.1.20). Catalysed by tryptophan synthase alpha chain: AERYTH_10345; tryptophan synthase beta chain: AERYTH_10350.
- L-Arginine <=> L-Citrulline. L-Arginine + H2O <=> L-Citrulline + Ammonia (R00552, EC 3.5.3.6). Catalysed by arginine deiminase: AERYTH_16190.
- Propanoyl-CoA <=> (S)-Methylmalonyl-CoA. ATP + Propanoyl-CoA + HCO3- <=> ADP + Orthophosphate + (S)-Methylmalonyl-CoA (R01859, EC 6.4.1.3). Catalysed by acetyl-CoA/propionyl-CoA/long-chain acyl-CoA carboxylase, biotin carboxylase, biotin carboxyl carrier protein: AERYTH_04890, AERYTH_16295; propionyl-CoA/long-chain acyl-CoA carboxylase carboxyl transferase subunit: AERYTH_04920; acyl-CoA carboxylase epsilon subunit: AERYTH_04915.
- Erythromycin B <=> Erythromycin. Erythromycin B + NADPH + H+ + Oxygen <=> Erythromycin + NADP+ + H2O (R05521, EC 1.14.13.154). Catalysed by erythromycin 12 hydroxylase: AERYTH_15860.
- Prephenate <=> 3-(4-Hydroxyphenyl)pyruvate. Prephenate + NAD+ <=> 3-(4-Hydroxyphenyl)pyruvate + CO2 + NADH + H+ (R01728, EC 1.3.1.12). Catalysed by prephenate dehydrogenase: AERYTH_12290.
- Isocitrate <=> Oxalosuccinate. Isocitrate + NADP+ <=> Oxalosuccinate + NADPH + H+ (R01899, EC 1.1.1.42). Catalysed by isocitrate dehydrogenase: AERYTH_03940.
- Oxalosuccinate <=> 2-Oxoglutarate. Oxalosuccinate <=> 2-Oxoglutarate + CO2 (R00268, EC 1.1.1.42). Catalysed by isocitrate dehydrogenase: AERYTH_03940.
- (S)-Malate <=> Oxaloacetate. (S)-Malate + Quinone <=> Oxaloacetate + Hydroquinone (R00361, EC 1.1.5.4). Catalysed by malate dehydrogenase (quinone): AERYTH_04950.
- (S)-Malate <=> Fumarate. (S)-Malate <=> Fumarate + H2O (R01082, EC 4.2.1.2). Catalysed by fumarate hydratase, class I: AERYTH_12810; fumarate hydratase, class II: aspA (AERYTH_12815).
- alpha-D-Glucose 6-phosphate <=> beta-D-Glucose 6-phosphate (R02739, EC 5.3.1.9). Catalysed by glucose-6-phosphate isomerase: AERYTH_09390.
- beta-D-Glucose 6-phosphate <=> D-Glucono-1,5-lactone 6-phosphate. beta-D-Glucose 6-phosphate + NADP+ <=> D-Glucono-1,5-lactone 6-phosphate + NADPH + H+ (R02736, EC 1.1.1.363, 1.1.1.49). Catalysed by glucose-6-phosphate 1-dehydrogenase: AERYTH_03835, AERYTH_09395, AERYTH_15450.
- D-Glucono-1,5-lactone 6-phosphate <=> 6-Phospho-D-gluconate. D-Glucono-1,5-lactone 6-phosphate + H2O <=> 6-Phospho-D-gluconate (R02035, EC 3.1.1.31). Catalysed by 6-phosphogluconolactonase: AERYTH_09405.
- 6-Phospho-D-gluconate <=> D-Ribulose 5-phosphate. 6-Phospho-D-gluconate + NADP+ <=> D-Ribulose 5-phosphate + CO2 + NADPH + H+ (R01528, EC 1.1.1.44). Catalysed by 6-phosphogluconate dehydrogenase: AERYTH_00015.
- 6-Phospho-D-gluconate <=> D-Ribulose 5-phosphate. 6-Phospho-D-gluconate + NAD+ <=> D-Ribulose 5-phosphate + CO2 + NADH + H+ (R10221, EC 1.1.1.343). Catalysed by 6-phosphogluconate dehydrogenase: AERYTH_00015.
- beta-D-Glucose 6-phosphate <=> D-Glucono-1,5-lactone 6-phosphate. beta-D-Glucose 6-phosphate + NAD+ <=> D-Glucono-1,5-lactone 6-phosphate + NADH + H+ (R10907, EC 1.1.1.363). Catalysed by glucose-6-phosphate 1-dehydrogenase: AERYTH_03835, AERYTH_09395, AERYTH_15450.
- alpha-D-Glucose 6-phosphate <=> beta-D-Fructose 6-phosphate (R02740, EC 5.3.1.9). Catalysed by glucose-6-phosphate isomerase: AERYTH_09390.
- alpha-D-Glucose 6-phosphate <=> D-Fructose 6-phosphate (R13199, EC 5.3.1.9). Catalysed by glucose-6-phosphate isomerase: AERYTH_09390.
- D-Glucose 6-phosphate <=> D-Glucose. ATP + D-Glucose <=> ADP + D-Glucose 6-phosphate (R00299, EC 2.7.1.2). Catalysed by glucokinase: AERYTH_10660, AERYTH_10665.
- D-Gluconic acid <=> 6-Phospho-D-gluconate. ATP + D-Gluconic acid <=> ADP + 6-Phospho-D-gluconate (R01737, EC 2.7.1.12). Catalysed by gluconokinase: AERYTH_08065.
- D-Glucose 6-phosphate <=> D-Fructose 6-phosphate (R00771, EC 5.3.1.9). Catalysed by glucose-6-phosphate isomerase: AERYTH_09390.
- D-Glucose 6-phosphate <=> 1D-myo-Inositol 3-phosphate (R07324, EC 5.5.1.4). Catalysed by myo-inositol-1-phosphate synthase: AERYTH_16105.
- 1D-myo-Inositol 3-phosphate <=> myo-Inositol. 1D-myo-Inositol 3-phosphate + H2O <=> myo-Inositol + Orthophosphate (R01187, EC 3.1.3.25). Catalysed by myo-inositol-1(or 4)-monophosphatase: AERYTH_08275, AERYTH_08530.
- myo-Inositol <=> 2,4,6/3,5-Pentahydroxycyclohexanone. myo-Inositol + NAD+ <=> 2,4,6/3,5-Pentahydroxycyclohexanone + NADH + H+ (R01183, EC 1.1.1.18). Catalysed by myo-inositol 2-dehydrogenase / D-chiro-inositol 1-dehydrogenase: AERYTH_12155, AERYTH_12165.
- Starch <=> D-Glucose 1-phosphate. Starch + Orthophosphate <=> Amylose + D-Glucose 1-phosphate (R02111, EC 2.4.1.1). Catalysed by 4-alpha-glucanotransferase: AERYTH_16135.
- Starch <=> Maltose + Dextrin. Starch <=> Dextrin + Maltose (R02112, EC 3.2.1.1). Catalysed by maltose alpha-D-glucosyltransferase / alpha-amylase: AERYTH_16175.
- Maltodextrin <=> Maltose. Maltodextrin + H2O <=> Maltose (R11262, EC 3.2.1.1). Catalysed by maltose alpha-D-glucosyltransferase / alpha-amylase: AERYTH_16175.
- alpha,alpha-Trehalose <=> D-Glucose. alpha,alpha-Trehalose + Orthophosphate <=> D-Glucose + beta-D-Glucose 1-phosphate (R02727, EC 2.4.1.64). Catalysed by alpha,alpha-trehalose phosphorylase: AERYTH_16125.
- L-Homoserine <=> O-Succinyl-L-homoserine. Succinyl-CoA + L-Homoserine <=> CoA + O-Succinyl-L-homoserine (R01777, EC 2.3.1.46). Catalysed by homoserine O-acetyltransferase/O-succinyltransferase: AERYTH_00270.
- O-Succinyl-L-homoserine <=> Succinate + L-Cystathionine. O-Succinyl-L-homoserine + L-Cysteine <=> L-Cystathionine + Succinate (R03260, EC 2.5.1.48). Catalysed by cystathionine gamma-synthase: AERYTH_10145, AERYTH_11340.
- Succinate <=> Succinyl-CoA. ATP + Succinate + CoA <=> ADP + Orthophosphate + Succinyl-CoA (R00405, EC 6.2.1.5). Catalysed by succinyl-CoA synthetase alpha subunit: AERYTH_03875; succinyl-CoA synthetase beta subunit: AERYTH_03870.
- Succinate <=> Fumarate. Quinone + Succinate <=> Hydroquinone + Fumarate (R02164, EC 1.3.5.1). Catalysed by succinate dehydrogenase flavoprotein subunit: sdhA (AERYTH_04040); succinate dehydrogenase iron-sulfur subunit: AERYTH_04045; succinate dehydrogenase cytochrome b subunit: AERYTH_04035.
- L-Threonine <=> 2-Oxobutanoate. L-Threonine <=> 2-Oxobutanoate + Ammonia (R00996, EC 4.3.1.19). Catalysed by threonine dehydratase: AERYTH_02880, AERYTH_12895.
- dTDP-3-amino-2,3,6-trideoxy-C-methyl-D-erythro-hexopyranos-4-ulose <=> dTDP-L-4-oxovancosamine (R06628, EC 5.1.3.-). Catalysed by 5-epimerase: AERYTH_15830.
- dTDP-3-amino-2,3,6-trideoxy-4-keto-D-glucose <=> dTDP-3-amino-4-oxo-2,3,6-trideoxy-L-allose (R11138). Catalysed by 5-epimerase: AERYTH_15830.
- gamma-Carotene <=> Chlorobactene. gamma-Carotene + 2 Acceptor <=> Chlorobactene + 2 Reduced acceptor (R07541, EC 1.3.99.39). Catalysed by carotenoid phi-ring synthase / carotenoid chi-ring synthase: AERYTH_16565.
- dTDP-4-oxo-2-deoxy-alpha-D-pentos-2-ene <=> dTDP-4-oxo-2-deoxy-beta-L-xylose. dTDP-4-oxo-2-deoxy-alpha-D-pentos-2-ene + NADPH + H+ <=> dTDP-4-oxo-2-deoxy-beta-L-xylose + NADP+ (R11474, EC 1.1.1.-). Catalysed by NDP-hexose C3-ketoreductase / dTDP-4-oxo-2-deoxy-alpha-D-pentos-2-ene 2,3-reductase: AERYTH_15895.
- beta-Citronellol <=> (R)-(+)-Citronellal. beta-Citronellol + NAD+ <=> (R)-(+)-Citronellal + NADH + H+ (R10125, EC 1.1.1.-). Catalysed by citronellol/citronellal dehydrogenase: AERYTH_16600.
- Penicillin <=> Penicilloic acid. Penicillin + H2O <=> Penicilloic acid (R06363, EC 3.5.2.6). Catalysed by beta-lactamase class A: AERYTH_05240.
- Fe-coproporphyrin III <=> Coproporphyrin III. Fe-coproporphyrin III + 2 H+ <=> Coproporphyrin III + Fe2+ (R11329, EC 4.99.1.9). Catalysed by protoporphyrin/coproporphyrin ferrochelatase: AERYTH_08270.
- Aminofructose 6-phosphate <=> Iminoerythrose 4-phosphate. Aminofructose 6-phosphate + D-Ribose 5-phosphate <=> Iminoerythrose 4-phosphate + Sedoheptulose 7-phosphate (R06590, EC 2.2.1.1). Catalysed by transketolase: AERYTH_09380.
- Cadaverine <=> 5-Aminopentanal. Cadaverine + H2O + Oxygen <=> 5-Aminopentanal + Ammonia + Hydrogen peroxide (R06740, EC 1.4.3.21). Catalysed by primary-amine oxidase: AERYTH_06335.
- AMP <=> ADP. ATP + AMP <=> 2 ADP (R00127, EC 2.7.4.3). Catalysed by adenylate kinase: AERYTH_13555.
- IMP <=> 1-(5'-Phosphoribosyl)-5-formamido-4-imidazolecarboxamide. IMP + H2O <=> 1-(5'-Phosphoribosyl)-5-formamido-4-imidazolecarboxamide (R01127, EC 3.5.4.10). Catalysed by phosphoribosylaminoimidazolecarboxamide formyltransferase / IMP cyclohydrolase: purH (AERYTH_03895).
- IMP <=> Xanthosine 5'-phosphate. IMP + NAD+ + H2O <=> Xanthosine 5'-phosphate + NADH + H+ (R01130, EC 1.1.1.205). Catalysed by IMP dehydrogenase: AERYTH_02445, AERYTH_02460.
- Xanthosine 5'-phosphate <=> Xanthine. Xanthosine 5'-phosphate + Diphosphate <=> Xanthine + 5-Phospho-alpha-D-ribose 1-diphosphate (R02142, EC 2.4.2.8). Catalysed by hypoxanthine phosphoribosyltransferase: AERYTH_02835.
- Xanthosine 5'-phosphate <=> Xanthosine. Xanthosine 5'-phosphate + H2O <=> Xanthosine + Orthophosphate (R02719, EC 3.1.3.5). Catalysed by 5'-nucleotidase: AERYTH_12465.
- Xanthosine <=> Xanthine. Xanthosine + Orthophosphate <=> Xanthine + alpha-D-Ribose 1-phosphate (R02297, EC 2.4.2.1). Catalysed by purine-nucleoside phosphorylase: AERYTH_12595.
- Sulfate <=> Adenylyl sulfate. ATP + Sulfate <=> Diphosphate + Adenylyl sulfate (R00529, EC 2.7.7.4). Catalysed by sulfate adenylyltransferase subunit 1: AERYTH_08705; sulfate adenylyltransferase subunit 2: AERYTH_08720.
- N-Acetylornithine <=> L-Ornithine. N-Acetylornithine + H2O <=> Acetate + L-Ornithine (R00669, EC 3.5.1.16). Catalysed by acetylornithine deacetylase: AERYTH_00445.
- Ethanol <=> Acetaldehyde. Ethanol + NADP+ <=> Acetaldehyde + NADPH + H+ (R00746, EC 1.1.1.2). Catalysed by alcohol dehydrogenase (NADP+): AERYTH_14575.
- 5-Phosphoribosylamine <=> 5-Phospho-alpha-D-ribose 1-diphosphate. 5-Phosphoribosylamine + Diphosphate + L-Glutamate <=> L-Glutamine + 5-Phospho-alpha-D-ribose 1-diphosphate + H2O (R01072, EC 2.4.2.14). Catalysed by amidophosphoribosyltransferase: AERYTH_02605.
- L-Leucine <=> 4-Methyl-2-oxopentanoate. L-Leucine + 2-Oxoglutarate <=> 4-Methyl-2-oxopentanoate + L-Glutamate (R01090, EC 2.6.1.42). Catalysed by branched-chain amino acid aminotransferase: AERYTH_07095, AERYTH_09985.
- Butanoyl-CoA <=> Crotonoyl-CoA. Butanoyl-CoA + FAD <=> FADH2 + Crotonoyl-CoA (R01175, EC 1.3.3.6, 1.3.8.7). Catalysed by acyl-CoA oxidase: AERYTH_01300; acyl-CoA dehydrogenase: AERYTH_00355, AERYTH_00890, AERYTH_02045, AERYTH_09175.
- beta-D-Glucose <=> beta-D-Glucose 6-phosphate. ATP + beta-D-Glucose <=> ADP + beta-D-Glucose 6-phosphate (R01600, EC 2.7.1.2). Catalysed by glucokinase: AERYTH_10660, AERYTH_10665.
- Apo-[acyl-carrier protein] <=> Acyl-carrier protein. CoA + Apo-[acyl-carrier protein] <=> Adenosine 3',5'-bisphosphate + Acyl-carrier protein (R01625, EC 2.7.8.7). Catalysed by holo-[acyl-carrier protein] synthase: AERYTH_04335.
- alpha-D-Glucose <=> alpha-D-Glucose 6-phosphate. ATP + alpha-D-Glucose <=> ADP + alpha-D-Glucose 6-phosphate (R01786, EC 2.7.1.2). Catalysed by glucokinase: AERYTH_10660, AERYTH_10665.
- (S)-3-Hydroxybutanoyl-CoA <=> Acetoacetyl-CoA. (S)-3-Hydroxybutanoyl-CoA + NAD+ <=> Acetoacetyl-CoA + NADH + H+ (R01975, EC 1.1.1.35). Catalysed by 3-hydroxyacyl-CoA dehydrogenase / enoyl-CoA hydratase / 3-hydroxybutyryl-CoA epimerase: AERYTH_16690.
- N-Acetylornithine <=> N-Acetyl-L-glutamate 5-semialdehyde. N-Acetylornithine + 2-Oxoglutarate <=> N-Acetyl-L-glutamate 5-semialdehyde + L-Glutamate (R02283, EC 2.6.1.11). Catalysed by acetylornithine/N-succinyldiaminopimelate aminotransferase: AERYTH_08485.
- Prunasin <=> Mandelonitrile. Prunasin + H2O <=> Mandelonitrile + D-Glucose (R02558, EC 3.2.1.21). Catalysed by beta-glucosidase: AERYTH_15870.
- Long-chain alcohol <=> Wax ester. Long-chain acyl-CoA + Long-chain alcohol <=> CoA + Wax ester (R13459, EC 2.3.1.75). Catalysed by wax synthase / diacylglycerol O-acyltransferase: AERYTH_05115, AERYTH_05780.
- Prunasin <=> Amygdalin. Prunasin + D-Glucose <=> Amygdalin + H2O (R02985, EC 3.2.1.21). Catalysed by beta-glucosidase: AERYTH_15870.
- (S)-3-Hydroxybutanoyl-CoA <=> Crotonoyl-CoA. (S)-3-Hydroxybutanoyl-CoA <=> Crotonoyl-CoA + H2O (R03026, EC 4.2.1.17). Catalysed by enoyl-CoA hydratase: AERYTH_00690, AERYTH_06860; 3-hydroxyacyl-CoA dehydrogenase / enoyl-CoA hydratase / 3-hydroxybutyryl-CoA epimerase: AERYTH_16690.
- (S)-2-Methylbutanoyl-CoA <=> 2-Methylbut-2-enoyl-CoA. (S)-2-Methylbutanoyl-CoA + Acceptor <=> 2-Methylbut-2-enoyl-CoA + Reduced acceptor (R03172, EC 1.3.8.5, 1.3.8.7). Catalysed by acyl-CoA dehydrogenase: AERYTH_00355, AERYTH_00890, AERYTH_02045, AERYTH_09175; short-chain 2-methylacyl-CoA dehydrogenase: AERYTH_04895.
- Links (S)-2-Methylbutanoyl-CoA and CoA. (S)-2-Methylbutanoyl-CoA + Enzyme N6-(dihydrolipoyl)lysine <=> CoA + [Dihydrolipoyllysine-residue (2-methylpropanoyl)transferase] S-(2-methylbutanoyl)dihydrolipoyllysine (R03174, EC 2.3.1.168). Catalysed by 2-oxoisovalerate dehydrogenase E2 component (dihydrolipoyl transacylase): AERYTH_00535.
- (S,S)-Butane-2,3-diol <=> (S)-Acetoin. (S,S)-Butane-2,3-diol + NAD+ <=> (S)-Acetoin + NADH + H+ (R03707, EC 1.1.1.76). Catalysed by meso-butanediol dehydrogenase / (S,S)-butanediol dehydrogenase / diacetyl reductase: AERYTH_14565.
- 5-Phosphoribosylamine <=> 5'-Phosphoribosylglycinamide. ATP + 5-Phosphoribosylamine + Glycine <=> ADP + Orthophosphate + 5'-Phosphoribosylglycinamide (R04144, EC 6.3.4.13). Catalysed by phosphoribosylamine---glycine ligase: AERYTH_03700.
- 5'-Phosphoribosylglycinamide <=> 5'-Phosphoribosyl-N-formylglycinamide. 10-Formyltetrahydrofolate + 5'-Phosphoribosylglycinamide <=> Tetrahydrofolate + 5'-Phosphoribosyl-N-formylglycinamide (R04325, EC 2.1.2.2). Catalysed by phosphoribosylglycinamide formyltransferase 1: AERYTH_03890.
- 5'-Phosphoribosyl-N-formylglycinamide <=> 2-(Formamido)-N1-(5'-phosphoribosyl)acetamidine. ATP + 5'-Phosphoribosyl-N-formylglycinamide + L-Glutamine + H2O <=> ADP + Orthophosphate + 2-(Formamido)-N1-(5'-phosphoribosyl)acetamidine + L-Glutamate (R04463, EC 6.3.5.3). Catalysed by phosphoribosylformylglycinamidine synthase subunit PurS: AERYTH_03735; phosphoribosylformylglycinamidine synthase subunit PurQ / glutaminase: AERYTH_03740; phosphoribosylformylglycinamidine synthase subunit PurL: AERYTH_02580.
- 2-(Formamido)-N1-(5'-phosphoribosyl)acetamidine <=> Aminoimidazole ribotide. ATP + 2-(Formamido)-N1-(5'-phosphoribosyl)acetamidine <=> ADP + Orthophosphate + Aminoimidazole ribotide (R04208, EC 6.3.3.1). Catalysed by phosphoribosylformylglycinamidine cyclo-ligase: AERYTH_02610.
- Aminoimidazole ribotide <=> 5-Carboxyamino-1-(5-phospho-D-ribosyl)imidazole. ATP + Aminoimidazole ribotide + HCO3- <=> ADP + Orthophosphate + 5-Carboxyamino-1-(5-phospho-D-ribosyl)imidazole (R07404, EC 6.3.4.18). Catalysed by 5-(carboxyamino)imidazole ribonucleotide synthase: AERYTH_04940.
- 5-Carboxyamino-1-(5-phospho-D-ribosyl)imidazole <=> 1-(5-Phospho-D-ribosyl)-5-amino-4-imidazolecarboxylate (R07405, EC 5.4.99.18). Catalysed by 5-(carboxyamino)imidazole ribonucleotide mutase: AERYTH_04945.
- 1-(5-Phospho-D-ribosyl)-5-amino-4-imidazolecarboxylate <=> 1-(5'-Phosphoribosyl)-5-amino-4-(N-succinocarboxamide)-imidazole. ATP + 1-(5-Phospho-D-ribosyl)-5-amino-4-imidazolecarboxylate + L-Aspartate <=> ADP + Orthophosphate + 1-(5'-Phosphoribosyl)-5-amino-4-(N-succinocarboxamide)-imidazole (R04591, EC 6.3.2.6). Catalysed by phosphoribosylaminoimidazole-succinocarboxamide synthase: AERYTH_03715.
- 1-(5'-Phosphoribosyl)-5-amino-4-(N-succinocarboxamide)-imidazole <=> 1-(5'-Phosphoribosyl)-5-amino-4-imidazolecarboxamide. 1-(5'-Phosphoribosyl)-5-amino-4-(N-succinocarboxamide)-imidazole <=> Fumarate + 1-(5'-Phosphoribosyl)-5-amino-4-imidazolecarboxamide (R04559, EC 4.3.2.2). Catalysed by adenylosuccinate lyase: AERYTH_03710.
- 1-(5'-Phosphoribosyl)-5-amino-4-imidazolecarboxamide <=> 1-(5'-Phosphoribosyl)-5-formamido-4-imidazolecarboxamide. 10-Formyltetrahydrofolate + 1-(5'-Phosphoribosyl)-5-amino-4-imidazolecarboxamide <=> Tetrahydrofolate + 1-(5'-Phosphoribosyl)-5-formamido-4-imidazolecarboxamide (R04560, EC 2.1.2.3). Catalysed by phosphoribosylaminoimidazolecarboxamide formyltransferase / IMP cyclohydrolase: purH.
- (2S,3S)-3-Hydroxy-2-methylbutanoyl-CoA <=> 2-Methylacetoacetyl-CoA. (2S,3S)-3-Hydroxy-2-methylbutanoyl-CoA + NAD+ <=> 2-Methylacetoacetyl-CoA + NADH + H+ (R04203, EC 1.1.1.35). Catalysed by 3-hydroxyacyl-CoA dehydrogenase / enoyl-CoA hydratase / 3-hydroxybutyryl-CoA epimerase: AERYTH_16690.
- (2S,3S)-3-Hydroxy-2-methylbutanoyl-CoA <=> 2-Methylbut-2-enoyl-CoA. (2S,3S)-3-Hydroxy-2-methylbutanoyl-CoA <=> 2-Methylbut-2-enoyl-CoA + H2O (R04204, EC 4.2.1.17). Catalysed by enoyl-CoA hydratase: AERYTH_00690, AERYTH_06860; 3-hydroxyacyl-CoA dehydrogenase / enoyl-CoA hydratase / 3-hydroxybutyryl-CoA epimerase: AERYTH_16690.
- 2-Octaprenyl-6-methoxy-1,4-benzoquinone <=> 2-Octaprenyl-3-methyl-6-methoxy-1,4-benzoquinone. 2-Octaprenyl-6-methoxy-1,4-benzoquinone + S-Adenosyl-L-methionine <=> 2-Octaprenyl-3-methyl-6-methoxy-1,4-benzoquinone + S-Adenosyl-L-homocysteine (R04990). Catalysed by demethylmenaquinone methyltransferase / 2-methoxy-6-polyprenyl-1,4-benzoquinol methylase: AERYTH_03250.
- Butanoyl-CoA <=> Crotonoyl-CoA. Butanoyl-CoA + NADP+ <=> Crotonoyl-CoA + NADPH + H+ (R09738, EC 1.3.1.86). Catalysed by crotonyl-CoA reductase: AERYTH_06800.
- dTDP-6-deoxy-beta-L-talose <=> dTDP-L-rhamnose (R10279, EC 5.1.3.25). Catalysed by dTDP-L-rhamnose 4-epimerase: AERYTH_00765.
- meso-2,3-Butanediol <=> (R)-Acetoin. meso-2,3-Butanediol + NAD+ <=> (R)-Acetoin + NADH + H+ (R10505, EC 1.1.1.-). Catalysed by meso-butanediol dehydrogenase / (S,S)-butanediol dehydrogenase / diacetyl reductase: AERYTH_14565.
- Very-long-chain acyl-CoA <=> Very-long-chain alpha-carboxyacyl-CoA. ATP + Very-long-chain acyl-CoA + HCO3- <=> ADP + Orthophosphate + Very-long-chain alpha-carboxyacyl-CoA (R13256, EC 6.4.1.-). Catalysed by acetyl-CoA/propionyl-CoA/long-chain acyl-CoA carboxylase, biotin carboxylase, biotin carboxyl carrier protein: AERYTH_04890, AERYTH_16295; propionyl-CoA/long-chain acyl-CoA carboxylase carboxyl transferase subunit: AERYTH_04920; acyl-CoA carboxylase epsilon subunit: AERYTH_04915.
- Links Very-long-chain acyl-[acyl-carrier protein] and Very-long-chain trans-2-enoyl-[acyl-carrier protein]. Very-long-chain acyl-[acyl-carrier protein] + NAD+ <=> Very-long-chain trans-2-enoyl-[acyl-carrier protein] + NADH + H+ (R13265, EC 1.3.1.118). Catalysed by meromycolic acid enoyl-[acyl-carrier protein] reductase: AERYTH_15530.
- UDP-glucose <=> D-Glucose 1-phosphate. UTP + D-Glucose 1-phosphate <=> Diphosphate + UDP-glucose (R00289, EC 2.7.7.9). Catalysed by UTP--glucose-1-phosphate uridylyltransferase: AERYTH_12425.
- D-Fructose <=> D-Fructose 6-phosphate. ATP + D-Fructose <=> ADP + D-Fructose 6-phosphate (R00760, EC 2.7.1.4). Catalysed by fructokinase: AERYTH_05600.
- Sucrose <=> D-Fructose. Sucrose + H2O <=> D-Fructose + D-Glucose (R00801, EC 3.2.1.20). Catalysed by alpha-glucosidase: AERYTH_12035.
- UDP-glucose <=> alpha,alpha'-Trehalose 6-phosphate. UDP-glucose + alpha-D-Glucose 6-phosphate <=> UDP + alpha,alpha'-Trehalose 6-phosphate (R02737, EC 2.4.1.15). Catalysed by trehalose 6-phosphate synthase: AERYTH_02250.
- alpha,alpha'-Trehalose 6-phosphate <=> alpha,alpha-Trehalose. alpha,alpha'-Trehalose 6-phosphate + H2O <=> alpha,alpha-Trehalose + Orthophosphate (R02778, EC 3.1.3.12). Catalysed by trehalose 6-phosphate phosphatase: AERYTH_02270.
- (S)-3-Methyl-2-oxopentanoic acid + Enzyme N6-(lipoyl)lysine <=> [Dihydrolipoyllysine-residue (2-methylpropanoyl)transferase] S-(2-methylbutanoyl)dihydrolipoyllysine + CO2 (R04225, EC 1.2.4.4). Catalysed by 2-oxoisovalerate dehydrogenase E1 component subunit alpha: AERYTH_00525; 2-oxoisovalerate dehydrogenase E1 component subunit beta: AERYTH_00530.
- Enzyme N6-(dihydrolipoyl)lysine + NAD+ <=> Enzyme N6-(lipoyl)lysine + NADH + H+ (R07618, EC 1.8.1.4). Catalysed by dihydrolipoyl dehydrogenase: AERYTH_10830.
- Long-chain acyl-[acyl-carrier protein] + NAD+ <=> Long-chain trans-2-enoyl-[acyl-carrier protein] + NADH + H+ (R13261, EC 1.3.1.118). Catalysed by meromycolic acid enoyl-[acyl-carrier protein] reductase: AERYTH_15530.

## Other genes on the map
- AERYTH_14470: acyltransferase [K12251; EC 3.5.1.53]

## Modules complete in this genome
- Valine/isoleucine biosynthesis, pyruvate => valine / 2-oxobutanoate => isoleucine (M00019)
- Glyoxylate cycle (M00012)
- Threonine biosynthesis, aspartate => homoserine => threonine (M00018)
- Leucine biosynthesis, 2-oxoisovalerate => 2-oxoisocaproate (M00432)
- Siroheme biosynthesis, glutamyl-tRNA => siroheme (M00846)
- Ornithine-ammonia cycle (M00978)
